sboModelWorkspacePostProteins (franciscozorrilla/Chalmers-iGEM2018): Galactose metabolism
Organism: Saccharomyces cerevisiae S288C
14 reactions and 21 genes.

- H2O + maltose -> 2 D-glucose in the cytoplasm. alpha-glucosidase (EC 3.2.1.10, 3.2.1.20), encoded by MAL32 or IMA1 or MAL12 or IMA3 or IMA5 or IMA4.
- ATP + D-glucose -> ADP + D-glucose 6-phosphate + H+ in the cytoplasm. hexokinase (D-glucose:ATP) (EC 2.7.1.1, 2.7.1.2), encoded by NGK1 or GLK1 or HXK1 or HXK2.
- D-glucose 6-phosphate <-> D-glucose 1-phosphate in the cytoplasm. phosphoglucomutase (EC 5.4.2.2), encoded by PGM2 or PGM1.
- alpha-D-galactose 1-phosphate + UDP-D-glucose <-> D-glucose 1-phosphate + UDP-D-galactose in the cytoplasm. UDPglucose--hexose-1-phosphate uridylyltransferase (EC 2.7.7.12), encoded by GAL7.
- D-glucose 1-phosphate + H+ + UTP <-> diphosphate + UDP-D-glucose in the cytoplasm. UTP-glucose-1-phosphate uridylyltransferase (EC 2.7.7.9), encoded by YHL012W or UGP1.
- UDP-D-glucose <-> UDP-D-galactose in the cytoplasm. UDPglucose 4-epimerase (EC 5.1.3.2, 5.1.3.3), encoded by GAL10.
- ATP + D-galactose -> ADP + alpha-D-galactose 1-phosphate + H+ in the cytoplasm. galactokinase (EC 2.7.1.6), encoded by GAL1.
- alpha-D-galactose 1-phosphate + H+ + UTP -> diphosphate + UDP-D-galactose in the cytoplasm. galactose-1-phosphate uridylyltransferase (EC 2.7.7.12), encoded by GAL7.
- ATP + D-fructose -> ADP + D-fructose 6-phosphate + H+ in the cytoplasm. hexokinase (D-fructose:ATP) (EC 2.7.1.1), encoded by NGK1 or HXK1 or HXK2.
- ATP + D-fructose 6-phosphate -> ADP + D-fructose 1,6-bisphosphate + H+ in the cytoplasm. phosphofructokinase (EC 2.7.1.11), encoded by PFK2 or (PFK1 and PFK2).
- ATP + D-mannose -> ADP + D-mannose 6-phosphate + H+ in the cytoplasm. hexokinase (D-mannose:ATP) (EC 2.7.1.1), encoded by NGK1 or HXK1 or HXK2.
- ATP + sedoheptulose 7-phosphate -> ADP + H+ + sedoheptulose 1,7-bisphosphate in the cytoplasm. phosphofructokinase (s7p) (EC 2.7.1.11), encoded by PFK2 or (PFK1 and PFK2).
- alpha-D-ribose 1-phosphate(2-) <-> ribose-5-phosphate in the cytoplasm. phosphopentomutase (EC 5.4.2.2, 5.4.2.7), encoded by PGM1 or PGM2 or PRM15.
- H2O + sucrose -> D-fructose + D-glucose in the extracellular. sucrose hydrolyzing enxyme (EC 3.2.1.26), encoded by SUC2.

Genes: MAL32, IMA1, MAL12, IMA3, IMA5, IMA4, GAL1, GAL7, NGK1, HXK1, HXK2, GLK1, PFK2, PFK1, PGM2, PGM1, PRM15, SUC2, GAL10, YHL012W, UGP1